One subsystem of Achromobacter xylosoxidans GCA_001299235.1 (cristalzucsd/Achromobacter_xylosoxidans), a genome-scale metabolic model of Achromobacter xylosoxidans: 13 reactions and 33 genes.
The model file names no subsystems; reactions are grouped by the subsystem or pathway that their identifiers have in BiGG, VMH, KEGG or MetaCyc, so a group may be only a fragment of its pathway.

1. Sulfate adenyltransferase, EC 2.7.7.4
   ATP + H2O + Sulfate + GTP => Phosphate + GDP + Diphosphate + Adenosine 5'-phosphosulfate  (cytoplasm)
   Genes: G_CUJ50015__46__1 [CUJ50015.1] and G_CUJ49998__46__1 [CUJ49998.1]

2. Adenylyl-sulfate kinase, EC 2.7.1.25
   ATP + Adenosine 5'-phosphosulfate => H+ + ADP + 3'-Phosphoadenylyl sulfate  (cytoplasm)

3. Phosphoadenylyl-sulfate reductase (thioredoxin), EC 1.8.4.8
   3'-Phosphoadenylyl sulfate + Reduced thioredoxin => 2 H+ + Sulfite + Oxidized thioredoxin + Adenosine 3',5'-bisphosphate  (cytoplasm)
   Genes: (G_CUJ50031__46__1 [CUJ50031.1] and G_CUJ68191__46__1 [CUJ68191.1]) or G_CUI70327__46__1 [CUI70327.1]

4. 3',5'-bisphosphate nucleotidase, EC 3.1.3.7, 3.1.3.97
   Adenosine 3',5'-bisphosphate + H2O => Phosphate + AMP  (cytoplasm)

5. Sulfite reductase (NADPH2), EC 1.8.1.2
   5 H+ + Sulfite + 3 NADPH => Hydrogen sulfide + 3 NADP+ + 3 H2O  (cytoplasm)
   Genes: G_CUJ21844__46__1 [CUJ21844.1]

6. Cysteine synthase, EC 2.5.1.47, 2.5.1.65
   Hydrogen sulfide + O-Acetyl-L-serine => Acetate + H+ + L-Cysteine  (cytoplasm)
   Genes: G_CUJ50336__46__1 [CUJ50336.1]

7. Cysteine Desulfhydrase, EC 4.4.1.28, 4.4.1.8, 4.4.1.1
   L-Cysteine + H2O => Ammonium + Hydrogen sulfide + Pyruvate  (cytoplasm)
   Genes: G_CUJ08912__46__1 [CUJ08912.1] or G_CUI60283__46__1 [CUI60283.1] or G_CUI62143__46__1 [CUI62143.1] or G_CUJ12740__46__1 [CUJ12740.1]

8. Cysteine transaminase, EC 2.6.1.3, 2.6.1.1
   2-Oxoglutarate + L-Cysteine => L-Glutamate + Mercaptopyruvate  (cytoplasm)
   Genes: G_CUJ09621__46__1 [CUJ09621.1] or G_CUJ76409__46__1 [CUJ76409.1] or G_CUJ27365__46__1 [CUJ27365.1] or G_CUJ44367__46__1 [CUJ44367.1] or G_CUI57696__46__1 [CUI57696.1] or G_CUI60172__46__1 [CUI60172.1] or G_CUI60172__46__1 [CUI60172.1] or G_CUI56227__46__1 [CUI56227.1] or G_CUI44812__46__1 [CUI44812.1] or G_CUI34208__46__1 [CUI34208.1] or G_CUI29245__46__1 [CUI29245.1] or G_CUJ67001__46__1 [CUJ67001.1] or G_CUJ67001__46__1 [CUJ67001.1] or G_CUJ19888__46__1 [CUJ19888.1] or G_CUJ12477__46__1 [CUJ12477.1]

9. 3-mercaptopyruvate sulfurtransferase, EC 2.8.1.2
   Hydrogen cyanide + Mercaptopyruvate => Thiocyanate + H+ + Pyruvate  (cytoplasm)
   Genes: G_CUJ74842__46__1 [CUJ74842.1]

10. Phosphoadenylyl-sulfate reductase (glutaredoxin), EC 1.8.4.8
   Glutaredoxin (reduced) + 3'-Phosphoadenylyl sulfate => 2 H+ + Sulfite + Adenosine 3',5'-bisphosphate + Glutaredoxin (oxidized)  (cytoplasm)
   Genes: (G_CUJ50031__46__1 [CUJ50031.1] and G_CUJ20557__46__1 [CUJ20557.1]) or (G_CUJ21640__46__1 [CUJ21640.1] and G_CUJ50031__46__1 [CUJ50031.1])

11. Serine O-acetyltransferase, EC 2.3.1.30
   L-Serine + Acetyl-CoA <=> O-Acetyl-L-serine + CoA  (cytoplasm)
   Genes: G_CUI27482__46__1 [CUI27482.1]

12. Alanyl aminopeptidase (cys-gly), EC 3.4.11.2, 3.4.13.18, 3.4.11.23, 3.4.11.1, 3.4.13.-
   Cys Gly + H2O => L-Cysteine + Glycine  (cytoplasm)
   Genes: G_CUJ74319__46__1 [CUJ74319.1] or G_CUJ36144__46__1 [CUJ36144.1] or G_CUI74327__46__1 [CUI74327.1] or G_CUI53438__46__1 [CUI53438.1]

13. D-cysteine desulfhydrase, EC 4.4.1.15
   D-Cysteine + H2O => Ammonium + Hydrogen sulfide + Pyruvate  (cytoplasm)
   Genes: G_CUJ51568__46__1 [CUJ51568.1]

Subsystem: Cysteine Metabolism